A KEGG organism pathway
Organism: Corynebacterium minutissimum (Prokaryotes > Bacteria > Actinomycetota > Corynebacterium)
The steps and any description are KEGG's general ones. This genome's genes are matched to them by orthology.

Reaction sequence 1 (genes listed for only part of it):
(1) Sulfate => Adenylyl sulfate. ATP + Sulfate <=> Diphosphate + Adenylyl sulfate (R00529, EC 2.7.7.4). Catalysed by sulfate adenylyltransferase subunit 1: cysN (NCTC10288_00243); sulfate adenylyltransferase subunit 2: cysD (NCTC10288_00242).
(2) Adenylyl sulfate => 3'-Phosphoadenylyl sulfate. Reaction R00509. No gene is listed for this step.
(3) 3'-Phosphoadenylyl sulfate => Sulfite. Thioredoxin + 3'-Phosphoadenylyl sulfate <=> Thioredoxin disulfide + Sulfite + Adenosine 3',5'-bisphosphate (R02021, EC 1.8.4.8). Catalysed by phosphoadenosine phosphosulfate reductase: cysH (NCTC10288_00241).
(4) Sulfite => Hydrogen sulfide. Hydrogen sulfide + 6 Oxidized ferredoxin + 3 H2O <=> Sulfite + 6 Reduced ferredoxin + 6 H+ (R00859, EC 1.8.7.1). Catalysed by sulfite reductase (ferredoxin): cysI (NCTC10288_01870).

Further reactions:
- Hydrogen sulfide => L-Cysteine. O-Acetyl-L-serine + Hydrogen sulfide <=> L-Cysteine + Acetate (R00897, EC 2.5.1.47). Catalysed by cysteine synthase: cysK (NCTC10288_00429).

The pathway described above: Sulfur cycle - Corynebacterium minutissimum
KEGG pathway cmin01320
Class: Pathway map

Sulfur is one of the six most common chemical elements CHNOPS that constitute living organisms. This map shows a biogeochemical cycle of sulfur compounds and how different microorganisms are responsible for chemical transformations under different environments including atmospheric, hydrospheric and lithospheric environments. Details of chemical reactions and responsible enzymes are shown in map00920 for Sulfur metabolism. Here chemical transformations are represented by KEGG modules, including sulfur reduction from elemental sulfur to hydrogen sulfide by sulfur-reducing bacteria and archaea, sulfide oxidation from hydrogen sulfide to elemental sulfur by sulfur-oxidizing phototrophs, sulfur oxidataion from thiosulfate to sulfate by sulfur-oxidizing chemotrophs, dissimilatory sulfate reduction by sulfate-reducing bacteria and archaea, and assimilatory sulfate reduction by both prokaryotes and eukaryotes excluding animals.

Modules complete in this genome:
- Cysteine biosynthesis, serine => cysteine (M00021)
